# Fluorobenzoate degradation - Acidovorax carolinensis P4
KEGG pathway acip00364
Organism: Acidovorax carolinensis P4 (Prokaryotes > Bacteria > Betaproteobacteria > Acidovorax)
Projected from a reference pathway through KEGG orthologs, so not all of it need apply to this organism.
Only part of this genome's gene assignments is listed here.
Class: Metabolism > Xenobiotics biodegradation and metabolism

Reactions:
3-Fluorocatechol => 2-Fluoro-cis,cis-muconate. 3-Fluorocatechol + Oxygen <=> 2-Fluoro-cis,cis-muconate (R08114, EC 1.13.11.1). Catalysed by catechol 1,2-dioxygenase: CBP36_08350.
4-Fluorocatechol => 3-Fluoro-cis,cis-muconate. 4-Fluorocatechol + Oxygen <=> 3-Fluoro-cis,cis-muconate (R08115, EC 1.13.11.1). Catalysed by catechol 1,2-dioxygenase: CBP36_08350.
